MetaCyc:adenosine nucleotides degradation I in an organism or community that the file does not name
Subsystem of Model Exported from COBRA Toolbox (emilpaulitz/PCM), a genome-scale metabolic model of an organism or community that the file does not name. It holds 5 reactions and 9 genes.

- H2O, water + Inosine 5-Monophosphate → Orthophosphate + Inosine in the chloroplast. inosine 5'-monophosphate phosphohydrolase (EC 3.1.3.5, 3.1.3.99), encoded by lcl_JACEGQ020000010.1_prot_KAH8494981.1_73. Evidence and GPR from Uniprot or BRENDA
- H2O, water + Inosine → D-Ribose + Hypoxanthine in the chloroplast. inosine ribohydrolase (EC 3.2.2.1, 3.2.2.2), encoded by Potri.007G144600 or Potri.013G028500 or Potri.010G027000 or Potri.008G197400 or Potri.008G197500. Evidence and GPR from Uniprot or BRENDA
- H2O, water + NAD+ + H+, proton + Inosine 5-Monophosphate ⇌ NADH + Xanthosine 5'-phosphate in the chloroplast. IMP:NAD+ oxidoreductase (EC 1.1.1.205), no gene assigned. Evidence and GPR from Uniprot or BRENDA
- H2O, water + Xanthosine 5'-phosphate → Orthophosphate + 2 H+, proton + Xanthosine in the chloroplast. xanthosine 5'-phosphate phosphohydrolase (EC 3.1.3.5), encoded by lcl_JACEGQ020000010.1_prot_KAH8494981.1_73. Evidence and GPR from Uniprot or BRENDA
- H2O, water + Adenosine 5-monophosphate + H+, proton → Ammonia + Inosine 5-Monophosphate in the chloroplast. AMP aminohydrolase (EC 3.5.4.17, 3.5.4.6), encoded by Potri.006G102000 or Potri.016G119300 or Potri.010G034800. Evidence and GPR from Uniprot or BRENDA

Genes: lcl_JACEGQ020000010.1_prot_KAH8494981.1_73, Potri.006G102000, Potri.016G119300, Potri.010G034800, Potri.007G144600, Potri.013G028500, Potri.010G027000, Potri.008G197400, Potri.008G197500